One subsystem of Path2Models BMID000000141117, a genome-scale metabolic model of Xanthomonas campestris pv. campestris (strain B100): 2 reactions and 6 genes.
The model assigns no subsystems; reactions are grouped by the KEGG pathway of their KEGG reaction, so a group may be only a fragment of its pathway. Arrows are two-way because the pipeline did not curate directions.

1. D-alanine:D-alanine ligase (ADP-forming), EC 6.3.2.4
   H(+) + D-alanyl-D-alanine + ADP + phosphate <=> 2 D-alanine zwitterion + ATP  (intracellular)
   Genes: xccb100_0244 or xccb100_3629 or MetaCyc_GHW4_247_MONOMER or MetaCyc_GHW4_3712_MONOMER

2. alanine racemase, EC 5.1.1.1
   D-alanine zwitterion <=> L-alanine zwitterion  (intracellular)
   Genes: xccb100_3833 or MetaCyc_GHW4_3920_MONOMER

Genes: xccb100_0244, xccb100_3629, MetaCyc_GHW4_247_MONOMER, MetaCyc_GHW4_3712_MONOMER, xccb100_3833, MetaCyc_GHW4_3920_MONOMER

Subsystem: D-Alanine metabolism